# Metabolic pathways - Planctomyces sp. SH-PL62 (part 1 of 7)
KEGG pathway plh01100
Organism: Planctomyces sp. SH-PL62 (Prokaryotes > Bacteria > Planctomycetota > Planctomyces)
Projected from a reference pathway through KEGG orthologs, so not all of it need apply to this organism.
Class: Pathway map

## Fatty acid biosynthesis, elongation (module M00083, complete in this genome)
1) Acetyl-[acyl-carrier protein] + Malonyl-[acyl-carrier protein] <=> Acetoacetyl-[acp]. Acetyl-[acyl-carrier protein] + Malonyl-[acyl-carrier protein] <=> Acetoacetyl-[acp] + CO2 + Acyl-carrier protein (R04355, EC 2.3.1.179). Catalysed by 3-oxoacyl-[acyl-carrier-protein] synthase II: fabF_1 (VT85_01765), fabF_2 (VT85_08400), fabF_3 (VT85_11140), fabF_4 (VT85_18675), fabF_5 (VT85_18680), fabF_6 (VT85_19360).
2) Acetoacetyl-[acp] <=> (3R)-3-Hydroxybutanoyl-[acyl-carrier protein]. (3R)-3-Hydroxybutanoyl-[acyl-carrier protein] + NADP+ <=> Acetoacetyl-[acp] + NADPH + H+ (R04533, EC 1.1.1.100). Catalysed by 3-oxoacyl-[acyl-carrier protein] reductase: fabG_1 (VT85_01775), gdhI (VT85_12075), fabG_4 (VT85_16860), fabG_6 (VT85_25560), fabG_7 (VT85_26475).
3) (3R)-3-Hydroxybutanoyl-[acyl-carrier protein] <=> But-2-enoyl-[acyl-carrier protein]. (3R)-3-Hydroxybutanoyl-[acyl-carrier protein] <=> But-2-enoyl-[acyl-carrier protein] + H2O (R04428, EC 4.2.1.59). Catalysed by 3-hydroxyacyl-[acyl-carrier-protein] dehydratase: fabZ_1 (VT85_18685), fabZ_2 (VT85_18695), fabZ_3 (VT85_19260); UDP-3-O-[3-hydroxymyristoyl] N-acetylglucosamine deacetylase / 3-hydroxyacyl-[acyl-carrier-protein] dehydratase: lpxC (VT85_20150).
4) But-2-enoyl-[acyl-carrier protein] <=> Butyryl-[acp]. Butyryl-[acp] + NAD+ <=> But-2-enoyl-[acyl-carrier protein] + NADH + H+ (R04429, EC 1.3.1.9). Catalysed by enoyl-[acyl-carrier protein] reductase I: fabI (VT85_21880). Alternatively: Butyryl-[acp] + NADP+ <=> But-2-enoyl-[acyl-carrier protein] + NADPH + H+ (R04430, EC 1.3.1.10). Catalysed by enoyl-[acyl-carrier protein] reductase I: fabI.
5) Butyryl-[acp] + Malonyl-[acyl-carrier protein] <=> 3-Oxohexanoyl-[acp]. Butyryl-[acp] + Malonyl-[acyl-carrier protein] <=> 3-Oxohexanoyl-[acp] + CO2 + Acyl-carrier protein (R04952, EC 2.3.1.179). Catalysed by 3-oxoacyl-[acyl-carrier-protein] synthase II: fabF_1, fabF_2, fabF_3, fabF_4, fabF_5, fabF_6.
6) 3-Oxohexanoyl-[acp] <=> (3R)-3-Hydroxyhexanoyl-[acyl-carrier protein]. (3R)-3-Hydroxyhexanoyl-[acyl-carrier protein] + NADP+ <=> 3-Oxohexanoyl-[acp] + NADPH + H+ (R04953, EC 1.1.1.100). Catalysed by 3-oxoacyl-[acyl-carrier protein] reductase: fabG_1, gdhI, fabG_4, fabG_6, fabG_7.
7) (3R)-3-Hydroxyhexanoyl-[acyl-carrier protein] <=> trans-Hex-2-enoyl-[acp]. (3R)-3-Hydroxyhexanoyl-[acyl-carrier protein] <=> trans-Hex-2-enoyl-[acp] + H2O (R04954, EC 4.2.1.59). Catalysed by 3-hydroxyacyl-[acyl-carrier-protein] dehydratase: fabZ_1, fabZ_2, fabZ_3; UDP-3-O-[3-hydroxymyristoyl] N-acetylglucosamine deacetylase / 3-hydroxyacyl-[acyl-carrier-protein] dehydratase: lpxC.
8) trans-Hex-2-enoyl-[acp] <=> Hexanoyl-[acp]. Hexanoyl-[acp] + NAD+ <=> trans-Hex-2-enoyl-[acp] + NADH + H+ (R04955, EC 1.3.1.9). Catalysed by enoyl-[acyl-carrier protein] reductase I: fabI. Alternatively: Hexanoyl-[acp] + NADP+ <=> trans-Hex-2-enoyl-[acp] + NADPH + H+ (R04956, EC 1.3.1.10). Catalysed by enoyl-[acyl-carrier protein] reductase I: fabI.
9) Hexanoyl-[acp] + Malonyl-[acyl-carrier protein] <=> 3-Oxooctanoyl-[acp]. Hexanoyl-[acp] + Malonyl-[acyl-carrier protein] <=> 3-Oxooctanoyl-[acp] + CO2 + Acyl-carrier protein (R04957, EC 2.3.1.179). Catalysed by 3-oxoacyl-[acyl-carrier-protein] synthase II: fabF_1, fabF_2, fabF_3, fabF_4, fabF_5, fabF_6.
10) 3-Oxooctanoyl-[acp] <=> (3R)-3-Hydroxyoctanoyl-[acyl-carrier protein]. (3R)-3-Hydroxyoctanoyl-[acyl-carrier protein] + NADP+ <=> 3-Oxooctanoyl-[acp] + NADPH + H+ (R04536, EC 1.1.1.100). Catalysed by 3-oxoacyl-[acyl-carrier protein] reductase: fabG_1, gdhI, fabG_4, fabG_6, fabG_7.
11) (3R)-3-Hydroxyoctanoyl-[acyl-carrier protein] <=> trans-Oct-2-enoyl-[acp]. (3R)-3-Hydroxyoctanoyl-[acyl-carrier protein] <=> trans-Oct-2-enoyl-[acp] + H2O (R04537, EC 4.2.1.59). Catalysed by 3-hydroxyacyl-[acyl-carrier-protein] dehydratase: fabZ_1, fabZ_2, fabZ_3; UDP-3-O-[3-hydroxymyristoyl] N-acetylglucosamine deacetylase / 3-hydroxyacyl-[acyl-carrier-protein] dehydratase: lpxC.
12) trans-Oct-2-enoyl-[acp] <=> Octanoyl-[acp]. Octanoyl-[acp] + NAD+ <=> trans-Oct-2-enoyl-[acp] + NADH + H+ (R04958, EC 1.3.1.9). Catalysed by enoyl-[acyl-carrier protein] reductase I: fabI. Alternatively: Octanoyl-[acp] + NADP+ <=> trans-Oct-2-enoyl-[acp] + NADPH + H+ (R04959, EC 1.3.1.10). Catalysed by enoyl-[acyl-carrier protein] reductase I: fabI.
13) Octanoyl-[acp] + Malonyl-[acyl-carrier protein] <=> 3-Oxodecanoyl-[acp]. Octanoyl-[acp] + Malonyl-[acyl-carrier protein] <=> 3-Oxodecanoyl-[acp] + CO2 + Acyl-carrier protein (R04960, EC 2.3.1.179). Catalysed by 3-oxoacyl-[acyl-carrier-protein] synthase II: fabF_1, fabF_2, fabF_3, fabF_4, fabF_5, fabF_6.
14) 3-Oxodecanoyl-[acp] <=> (3R)-3-Hydroxydecanoyl-[acyl-carrier protein]. (3R)-3-Hydroxydecanoyl-[acyl-carrier protein] + NADP+ <=> 3-Oxodecanoyl-[acp] + NADPH (R04534, EC 1.1.1.100). Catalysed by 3-oxoacyl-[acyl-carrier protein] reductase: fabG_1, gdhI, fabG_4, fabG_6, fabG_7.
15) (3R)-3-Hydroxydecanoyl-[acyl-carrier protein] <=> trans-Dec-2-enoyl-[acp]. (3R)-3-Hydroxydecanoyl-[acyl-carrier protein] <=> trans-Dec-2-enoyl-[acp] + H2O (R04535, EC 4.2.1.59). Catalysed by 3-hydroxyacyl-[acyl-carrier-protein] dehydratase: fabZ_1, fabZ_2, fabZ_3; UDP-3-O-[3-hydroxymyristoyl] N-acetylglucosamine deacetylase / 3-hydroxyacyl-[acyl-carrier-protein] dehydratase: lpxC.
16) trans-Dec-2-enoyl-[acp] <=> Decanoyl-[acp]. Decanoyl-[acp] + NAD+ <=> trans-Dec-2-enoyl-[acp] + NADH + H+ (R04961, EC 1.3.1.9). Catalysed by enoyl-[acyl-carrier protein] reductase I: fabI. Alternatively: Decanoyl-[acp] + NADP+ <=> trans-Dec-2-enoyl-[acp] + NADPH + H+ (R04962, EC 1.3.1.10). Catalysed by enoyl-[acyl-carrier protein] reductase I: fabI.
17) Decanoyl-[acp] + Malonyl-[acyl-carrier protein] <=> 3-Oxododecanoyl-[acp]. Decanoyl-[acp] + Malonyl-[acyl-carrier protein] <=> 3-Oxododecanoyl-[acp] + CO2 + Acyl-carrier protein (R04963, EC 2.3.1.179). Catalysed by 3-oxoacyl-[acyl-carrier-protein] synthase II: fabF_1, fabF_2, fabF_3, fabF_4, fabF_5, fabF_6.
18) 3-Oxododecanoyl-[acp] <=> (3R)-3-Hydroxydodecanoyl-[acyl-carrier protein]. (3R)-3-Hydroxydodecanoyl-[acyl-carrier protein] + NADP+ <=> 3-Oxododecanoyl-[acp] + NADPH + H+ (R04964, EC 1.1.1.100). Catalysed by 3-oxoacyl-[acyl-carrier protein] reductase: fabG_1, gdhI, fabG_4, fabG_6, fabG_7.
19) (3R)-3-Hydroxydodecanoyl-[acyl-carrier protein] <=> trans-Dodec-2-enoyl-[acp]. (3R)-3-Hydroxydodecanoyl-[acyl-carrier protein] <=> trans-Dodec-2-enoyl-[acp] + H2O (R04965, EC 4.2.1.59). Catalysed by 3-hydroxyacyl-[acyl-carrier-protein] dehydratase: fabZ_1, fabZ_2, fabZ_3; UDP-3-O-[3-hydroxymyristoyl] N-acetylglucosamine deacetylase / 3-hydroxyacyl-[acyl-carrier-protein] dehydratase: lpxC.
20) trans-Dodec-2-enoyl-[acp] <=> Dodecanoyl-[acyl-carrier protein]. Dodecanoyl-[acyl-carrier protein] + NAD+ <=> trans-Dodec-2-enoyl-[acp] + NADH + H+ (R04724, EC 1.3.1.9). Catalysed by enoyl-[acyl-carrier protein] reductase I: fabI. Alternatively: Dodecanoyl-[acyl-carrier protein] + NADP+ <=> trans-Dodec-2-enoyl-[acp] + NADPH + H+ (R04725, EC 1.3.1.10). Catalysed by enoyl-[acyl-carrier protein] reductase I: fabI.
21) Dodecanoyl-[acyl-carrier protein] + Malonyl-[acyl-carrier protein] <=> 3-Oxotetradecanoyl-[acp]. Dodecanoyl-[acyl-carrier protein] + Malonyl-[acyl-carrier protein] <=> 3-Oxotetradecanoyl-[acp] + CO2 + Acyl-carrier protein (R04726, EC 2.3.1.179). Catalysed by 3-oxoacyl-[acyl-carrier-protein] synthase II: fabF_1, fabF_2, fabF_3, fabF_4, fabF_5, fabF_6.
22) 3-Oxotetradecanoyl-[acp] <=> (3R)-3-Hydroxytetradecanoyl-[acyl-carrier protein]. (3R)-3-Hydroxytetradecanoyl-[acyl-carrier protein] + NADP+ <=> 3-Oxotetradecanoyl-[acp] + NADPH + H+ (R04566, EC 1.1.1.100). Catalysed by 3-oxoacyl-[acyl-carrier protein] reductase: fabG_1, gdhI, fabG_4, fabG_6, fabG_7.
23) (3R)-3-Hydroxytetradecanoyl-[acyl-carrier protein] <=> trans-Tetradec-2-enoyl-[acp]. (3R)-3-Hydroxytetradecanoyl-[acyl-carrier protein] <=> trans-Tetradec-2-enoyl-[acp] + H2O (R04568, EC 4.2.1.59). Catalysed by 3-hydroxyacyl-[acyl-carrier-protein] dehydratase: fabZ_1, fabZ_2, fabZ_3; UDP-3-O-[3-hydroxymyristoyl] N-acetylglucosamine deacetylase / 3-hydroxyacyl-[acyl-carrier-protein] dehydratase: lpxC.
24) trans-Tetradec-2-enoyl-[acp] <=> Tetradecanoyl-[acp]. Tetradecanoyl-[acp] + NAD+ <=> trans-Tetradec-2-enoyl-[acp] + NADH + H+ (R04966, EC 1.3.1.9). Catalysed by enoyl-[acyl-carrier protein] reductase I: fabI. Alternatively: Tetradecanoyl-[acp] + NADP+ <=> trans-Tetradec-2-enoyl-[acp] + NADPH + H+ (R04967, EC 1.3.1.10). Catalysed by enoyl-[acyl-carrier protein] reductase I: fabI.
25) Tetradecanoyl-[acp] + Malonyl-[acyl-carrier protein] <=> 3-Oxohexadecanoyl-[acp]. Tetradecanoyl-[acp] + Malonyl-[acyl-carrier protein] <=> 3-Oxohexadecanoyl-[acp] + CO2 + Acyl-carrier protein (R04968, EC 2.3.1.179). Catalysed by 3-oxoacyl-[acyl-carrier-protein] synthase II: fabF_1, fabF_2, fabF_3, fabF_4, fabF_5, fabF_6.
26) 3-Oxohexadecanoyl-[acp] <=> (3R)-3-Hydroxypalmitoyl-[acyl-carrier protein]. (3R)-3-Hydroxypalmitoyl-[acyl-carrier protein] + NADP+ <=> 3-Oxohexadecanoyl-[acp] + NADPH + H+ (R04543, EC 1.1.1.100). Catalysed by 3-oxoacyl-[acyl-carrier protein] reductase: fabG_1, gdhI, fabG_4, fabG_6, fabG_7.
27) (3R)-3-Hydroxypalmitoyl-[acyl-carrier protein] <=> trans-Hexadec-2-enoyl-[acp]. (3R)-3-Hydroxypalmitoyl-[acyl-carrier protein] <=> trans-Hexadec-2-enoyl-[acp] + H2O (R04544, EC 4.2.1.59). Catalysed by 3-hydroxyacyl-[acyl-carrier-protein] dehydratase: fabZ_1, fabZ_2, fabZ_3; UDP-3-O-[3-hydroxymyristoyl] N-acetylglucosamine deacetylase / 3-hydroxyacyl-[acyl-carrier-protein] dehydratase: lpxC.
28) trans-Hexadec-2-enoyl-[acp] <=> Hexadecanoyl-[acp]. Hexadecanoyl-[acp] + NAD+ <=> trans-Hexadec-2-enoyl-[acp] + NADH + H+ (R04969, EC 1.3.1.9). Catalysed by enoyl-[acyl-carrier protein] reductase I: fabI. Alternatively: Hexadecanoyl-[acp] + NADP+ <=> trans-Hexadec-2-enoyl-[acp] + NADPH + H+ (R04970, EC 1.3.1.10). Catalysed by enoyl-[acyl-carrier protein] reductase I: fabI.

## Citrate cycle (TCA cycle, Krebs cycle) (module M00009, complete in this genome)
1) Acetyl-CoA + Oxaloacetate <=> Citrate. Citrate + CoA <=> Acetyl-CoA + H2O + Oxaloacetate (R00351, EC 2.3.3.1). Catalysed by citrate synthase: gltA2_1 (VT85_18790), gltA2_2 (VT85_20265).
2) Citrate <=> Isocitrate. Citrate <=> cis-Aconitate + H2O (R01325, EC 4.2.1.3). Catalysed by aconitate hydratase: acnA (VT85_21020). Then: Isocitrate <=> cis-Aconitate + H2O (R01900, EC 4.2.1.3). Catalysed by aconitate hydratase: acnA. Alternatively: Citrate <=> Isocitrate (R01324, EC 4.2.1.3). Catalysed by aconitate hydratase: acnA.
3) Isocitrate <=> 2-Oxoglutarate. Isocitrate + NADP+ <=> Oxalosuccinate + NADPH + H+ (R01899, EC 1.1.1.42). Catalysed by isocitrate dehydrogenase: icd (VT85_05825). Then: Oxalosuccinate <=> 2-Oxoglutarate + CO2 (R00268, EC 1.1.1.42). Catalysed by isocitrate dehydrogenase: icd. Alternatively: Isocitrate + NADP+ <=> 2-Oxoglutarate + CO2 + NADPH + H+ (R00267, EC 1.1.1.42). Catalysed by isocitrate dehydrogenase: icd. Alternatively: Isocitrate + NAD+ <=> 2-Oxoglutarate + CO2 + NADH + H+ (R00709, EC 1.1.1.41). Catalysed by isocitrate dehydrogenase (NAD+): hicd (VT85_11360).
4) 2-Oxoglutarate + Enzyme N6-(lipoyl)lysine => [Dihydrolipoyllysine-residue succinyltransferase] S-succinyldihydrolipoyllysine. 2-Oxoglutarate + Thiamin diphosphate <=> 3-Carboxy-1-hydroxypropyl-ThPP + CO2 (R00621, EC 1.2.4.2). Catalysed by 2-oxoglutarate dehydrogenase E1 component: kgd (VT85_09325). Then: 3-Carboxy-1-hydroxypropyl-ThPP + Enzyme N6-(lipoyl)lysine <=> [Dihydrolipoyllysine-residue succinyltransferase] S-succinyldihydrolipoyllysine + Thiamin diphosphate (R03316, EC 1.2.4.2). Catalysed by 2-oxoglutarate dehydrogenase E1 component: kgd. Alternatively: 2-Oxoglutarate + Enzyme N6-(lipoyl)lysine <=> [Dihydrolipoyllysine-residue succinyltransferase] S-succinyldihydrolipoyllysine + CO2 (R01700, EC 1.2.4.2). Catalysed by 2-oxoglutarate dehydrogenase E1 component: kgd.
5) [Dihydrolipoyllysine-residue succinyltransferase] S-succinyldihydrolipoyllysine => Succinyl-CoA + Enzyme N6-(dihydrolipoyl)lysine. Succinyl-CoA + Enzyme N6-(dihydrolipoyl)lysine <=> CoA + [Dihydrolipoyllysine-residue succinyltransferase] S-succinyldihydrolipoyllysine (R02570, EC 2.3.1.61). Catalysed by 2-oxoglutarate dehydrogenase E2 component (dihydrolipoamide succinyltransferase): sucB (VT85_09330).
6) Enzyme N6-(dihydrolipoyl)lysine <=> Enzyme N6-(lipoyl)lysine. Enzyme N6-(dihydrolipoyl)lysine + NAD+ <=> Enzyme N6-(lipoyl)lysine + NADH + H+ (R07618, EC 1.8.1.4). Catalysed by dihydrolipoyl dehydrogenase: lpd (VT85_09335), lpd3 (VT85_20990).
7) Succinyl-CoA <=> Succinate. ATP + Succinate + CoA <=> ADP + Orthophosphate + Succinyl-CoA (R00405, EC 6.2.1.5). Catalysed by succinyl-CoA synthetase alpha subunit: sucD_2 (VT85_05875); succinyl-CoA synthetase beta subunit: sucC (VT85_05880).
8) Succinate <=> Fumarate. Quinone + Succinate <=> Hydroquinone + Fumarate (R02164, EC 1.3.5.1). Catalysed by succinate dehydrogenase flavoprotein subunit: frdA (VT85_16905); succinate dehydrogenase iron-sulfur subunit: frdB (VT85_16910); succinate dehydrogenase cytochrome b subunit: VT85_16900.
9) Fumarate <=> (S)-Malate. (S)-Malate <=> Fumarate + H2O (R01082, EC 4.2.1.2). Catalysed by fumarate hydratase, class I: fumB (VT85_17935); fumarate hydratase, class II: fumC (VT85_18615).
10) (S)-Malate <=> Oxaloacetate. (S)-Malate + NAD+ <=> Oxaloacetate + NADH + H+ (R00342, EC 1.1.1.37). Catalysed by malate dehydrogenase: mdh (VT85_01485).

## Pentose phosphate pathway (Pentose phosphate cycle) (module M00004, complete in this genome)
1) beta-D-Glucose 6-phosphate <=> D-Glucono-1,5-lactone 6-phosphate. beta-D-Glucose 6-phosphate + NADP+ <=> D-Glucono-1,5-lactone 6-phosphate + NADPH + H+ (R02736, EC 1.1.1.363, 1.1.1.49). Catalysed by glucose-6-phosphate 1-dehydrogenase: zwf (VT85_02790). Alternatively: beta-D-Glucose 6-phosphate + NAD+ <=> D-Glucono-1,5-lactone 6-phosphate + NADH + H+ (R10907, EC 1.1.1.363). Catalysed by glucose-6-phosphate 1-dehydrogenase: zwf.
2) D-Glucono-1,5-lactone 6-phosphate <=> 6-Phospho-D-gluconate. D-Glucono-1,5-lactone 6-phosphate + H2O <=> 6-Phospho-D-gluconate (R02035, EC 3.1.1.31). Catalysed by 6-phosphogluconolactonase: pgl_1 (VT85_12760), pgl_2 (VT85_24895).
3) 6-Phospho-D-gluconate <=> D-Ribulose 5-phosphate. 6-Phospho-D-gluconate + NADP+ <=> D-Ribulose 5-phosphate + CO2 + NADPH + H+ (R01528, EC 1.1.1.44). Catalysed by 6-phosphogluconate dehydrogenase: gndA (VT85_18455). Alternatively: 6-Phospho-D-gluconate + NAD+ <=> D-Ribulose 5-phosphate + CO2 + NADH + H+ (R10221, EC 1.1.1.343). Catalysed by 6-phosphogluconate dehydrogenase: gndA.
4) D-Ribulose 5-phosphate <=> D-Xylulose 5-phosphate (R01529, EC 5.1.3.1). Catalysed by ribulose-phosphate 3-epimerase: rpe (VT85_25090).
5) From the product of step 3: D-Ribulose 5-phosphate <=> D-Ribose 5-phosphate. D-Ribose 5-phosphate <=> D-Ribulose 5-phosphate (R01056, EC 5.3.1.6). Catalysed by ribose 5-phosphate isomerase A: rpiA (VT85_02610).
6) D-Ribose 5-phosphate + D-Xylulose 5-phosphate <=> Sedoheptulose 7-phosphate + D-Glyceraldehyde 3-phosphate. Sedoheptulose 7-phosphate + D-Glyceraldehyde 3-phosphate <=> D-Ribose 5-phosphate + D-Xylulose 5-phosphate (R01641, EC 2.2.1.1). Catalysed by transketolase: tkt (VT85_16190).
7) Sedoheptulose 7-phosphate + D-Glyceraldehyde 3-phosphate <=> D-Erythrose 4-phosphate + D-Fructose 6-phosphate (R08575, EC 2.2.1.2). Catalysed by transaldolase: tal (VT85_13600).
8) D-Erythrose 4-phosphate + D-Xylulose 5-phosphate <=> D-Fructose 6-phosphate + D-Glyceraldehyde 3-phosphate. D-Fructose 6-phosphate + D-Glyceraldehyde 3-phosphate <=> D-Erythrose 4-phosphate + D-Xylulose 5-phosphate (R01067, EC 2.2.1.1). Catalysed by transketolase: tkt.
9) D-Fructose 6-phosphate <=> alpha-D-Glucose 6-phosphate. alpha-D-Glucose 6-phosphate <=> D-Fructose 6-phosphate (R13199, EC 5.3.1.9). Catalysed by glucose-6-phosphate isomerase: pgi (VT85_02065).
10) alpha-D-Glucose 6-phosphate <=> beta-D-Glucose 6-phosphate (R02739, EC 5.3.1.9). Catalysed by glucose-6-phosphate isomerase: pgi.

## Valine/isoleucine biosynthesis, pyruvate => valine / 2-oxobutanoate => isoleucine (module M00019, complete in this genome)
1) Pyruvate <=> (S)-2-Acetolactate. (S)-2-Acetolactate + CO2 <=> 2 Pyruvate (R00226, EC 2.2.1.6). Catalysed by acetolactate synthase I/II/III large subunit: ilvX (VT85_01855), ilvB_1 (VT85_02565), ilvB_2 (VT85_19270); acetolactate synthase I/III small subunit: ilvH (VT85_06790).
2) (S)-2-Acetolactate <=> 3-Hydroxy-3-methyl-2-oxobutanoic acid (R05071, EC 1.1.1.86). Catalysed by ketol-acid reductoisomerase: ilvC (VT85_06785).
3) 3-Hydroxy-3-methyl-2-oxobutanoic acid => (R)-2,3-Dihydroxy-3-methylbutanoate. (R)-2,3-Dihydroxy-3-methylbutanoate + NADP+ <=> 3-Hydroxy-3-methyl-2-oxobutanoic acid + NADPH + H+ (R04440, EC 1.1.1.86). Catalysed by ketol-acid reductoisomerase: ilvC.
* Alternative to steps 2-3: (S)-2-Acetolactate => (R)-2,3-Dihydroxy-3-methylbutanoate. (R)-2,3-Dihydroxy-3-methylbutanoate + NADP+ <=> (S)-2-Acetolactate + NADPH + H+ (R04439, EC 1.1.1.86). Catalysed by ketol-acid reductoisomerase: ilvC.
4) (R)-2,3-Dihydroxy-3-methylbutanoate <=> 3-Methyl-2-oxobutanoic acid. (R)-2,3-Dihydroxy-3-methylbutanoate <=> 3-Methyl-2-oxobutanoic acid + H2O (R04441, EC 4.2.1.9). Catalysed by dihydroxy-acid dehydratase: ilvD_2 (VT85_21645).
5) 3-Methyl-2-oxobutanoic acid <=> L-Valine. L-Valine + 2-Oxoglutarate <=> 3-Methyl-2-oxobutanoic acid + L-Glutamate (R01214, EC 2.6.1.42). Catalysed by branched-chain amino acid aminotransferase: ilvE_1 (VT85_14145), ilvE_2 (VT85_19130).
6) New starting compound: 2-Oxobutanoate <=> (S)-2-Aceto-2-hydroxybutanoate. Pyruvate + 2-Oxobutanoate <=> (S)-2-Aceto-2-hydroxybutanoate + CO2 (R08648, EC 2.2.1.6). Catalysed by acetolactate synthase I/II/III large subunit: ilvX, ilvB_1, ilvB_2; acetolactate synthase I/III small subunit: ilvH.
7) (S)-2-Aceto-2-hydroxybutanoate <=> (R)-3-Hydroxy-3-methyl-2-oxopentanoate (R05069, EC 1.1.1.86). Catalysed by ketol-acid reductoisomerase: ilvC.
8) (R)-3-Hydroxy-3-methyl-2-oxopentanoate => (R)-2,3-Dihydroxy-3-methylpentanoate. (R)-2,3-Dihydroxy-3-methylpentanoate + NADP+ <=> (R)-3-Hydroxy-3-methyl-2-oxopentanoate + NADPH + H+ (R05068, EC 1.1.1.86). Catalysed by ketol-acid reductoisomerase: ilvC.
9) (R)-2,3-Dihydroxy-3-methylpentanoate <=> (S)-3-Methyl-2-oxopentanoic acid. (R)-2,3-Dihydroxy-3-methylpentanoate <=> (S)-3-Methyl-2-oxopentanoic acid + H2O (R05070, EC 4.2.1.9). Catalysed by dihydroxy-acid dehydratase: ilvD_2.
10) (S)-3-Methyl-2-oxopentanoic acid <=> L-Isoleucine. L-Isoleucine + 2-Oxoglutarate <=> (S)-3-Methyl-2-oxopentanoic acid + L-Glutamate (R02199, EC 2.6.1.42). Catalysed by branched-chain amino acid aminotransferase: ilvE_1, ilvE_2.

## De novo purine biosynthesis, PRPP + glutamine => IMP (module M00048, complete in this genome)
1) 5-Phospho-alpha-D-ribose 1-diphosphate + L-Glutamine <=> 5-Phosphoribosylamine. 5-Phosphoribosylamine + Diphosphate + L-Glutamate <=> L-Glutamine + 5-Phospho-alpha-D-ribose 1-diphosphate + H2O (R01072, EC 2.4.2.14). Catalysed by amidophosphoribosyltransferase: purF (VT85_19250).
2) 5-Phosphoribosylamine <=> 5'-Phosphoribosylglycinamide. ATP + 5-Phosphoribosylamine + Glycine <=> ADP + Orthophosphate + 5'-Phosphoribosylglycinamide (R04144, EC 6.3.4.13). Catalysed by phosphoribosylamine---glycine ligase: purD (VT85_21630).
3) 5'-Phosphoribosylglycinamide <=> 5'-Phosphoribosyl-N-formylglycinamide. 10-Formyltetrahydrofolate + 5'-Phosphoribosylglycinamide <=> Tetrahydrofolate + 5'-Phosphoribosyl-N-formylglycinamide (R04325, EC 2.1.2.2). Catalysed by phosphoribosylglycinamide formyltransferase 1: purN (VT85_03235).
4) 5'-Phosphoribosyl-N-formylglycinamide <=> 2-(Formamido)-N1-(5'-phosphoribosyl)acetamidine. ATP + 5'-Phosphoribosyl-N-formylglycinamide + L-Glutamine + H2O <=> ADP + Orthophosphate + 2-(Formamido)-N1-(5'-phosphoribosyl)acetamidine + L-Glutamate (R04463, EC 6.3.5.3). Catalysed by phosphoribosylformylglycinamidine synthase subunit PurQ / glutaminase: purQ (VT85_15650); phosphoribosylformylglycinamidine synthase subunit PurSL: purL_1 (VT85_15660), purL_2 (VT85_15665).
5) 2-(Formamido)-N1-(5'-phosphoribosyl)acetamidine <=> Aminoimidazole ribotide. ATP + 2-(Formamido)-N1-(5'-phosphoribosyl)acetamidine <=> ADP + Orthophosphate + Aminoimidazole ribotide (R04208, EC 6.3.3.1). Catalysed by phosphoribosylformylglycinamidine cyclo-ligase: purM (VT85_09310).
6) Aminoimidazole ribotide <=> 5-Carboxyamino-1-(5-phospho-D-ribosyl)imidazole. ATP + Aminoimidazole ribotide + HCO3- <=> ADP + Orthophosphate + 5-Carboxyamino-1-(5-phospho-D-ribosyl)imidazole (R07404, EC 6.3.4.18). Catalysed by 5-(carboxyamino)imidazole ribonucleotide synthase: purK (VT85_09665).
7) 5-Carboxyamino-1-(5-phospho-D-ribosyl)imidazole <=> 1-(5-Phospho-D-ribosyl)-5-amino-4-imidazolecarboxylate (R07405, EC 5.4.99.18). Catalysed by 5-(carboxyamino)imidazole ribonucleotide mutase: purE (VT85_09660).
8) 1-(5-Phospho-D-ribosyl)-5-amino-4-imidazolecarboxylate <=> 1-(5'-Phosphoribosyl)-5-amino-4-(N-succinocarboxamide)-imidazole. ATP + 1-(5-Phospho-D-ribosyl)-5-amino-4-imidazolecarboxylate + L-Aspartate <=> ADP + Orthophosphate + 1-(5'-Phosphoribosyl)-5-amino-4-(N-succinocarboxamide)-imidazole (R04591, EC 6.3.2.6). Catalysed by phosphoribosylaminoimidazole-succinocarboxamide synthase: purC (VT85_08455).
9) 1-(5'-Phosphoribosyl)-5-amino-4-(N-succinocarboxamide)-imidazole <=> 1-(5'-Phosphoribosyl)-5-amino-4-imidazolecarboxamide. 1-(5'-Phosphoribosyl)-5-amino-4-(N-succinocarboxamide)-imidazole <=> Fumarate + 1-(5'-Phosphoribosyl)-5-amino-4-imidazolecarboxamide (R04559, EC 4.3.2.2). Catalysed by adenylosuccinate lyase: purB (VT85_14390).
10) 1-(5'-Phosphoribosyl)-5-amino-4-imidazolecarboxamide <=> 1-(5'-Phosphoribosyl)-5-formamido-4-imidazolecarboxamide. 10-Formyltetrahydrofolate + 1-(5'-Phosphoribosyl)-5-amino-4-imidazolecarboxamide <=> Tetrahydrofolate + 1-(5'-Phosphoribosyl)-5-formamido-4-imidazolecarboxamide (R04560, EC 2.1.2.3). Catalysed by phosphoribosylaminoimidazolecarboxamide formyltransferase / IMP cyclohydrolase: purH (VT85_05190).
11) 1-(5'-Phosphoribosyl)-5-formamido-4-imidazolecarboxamide <=> IMP. IMP + H2O <=> 1-(5'-Phosphoribosyl)-5-formamido-4-imidazolecarboxamide (R01127, EC 3.5.4.10). Catalysed by phosphoribosylaminoimidazolecarboxamide formyltransferase / IMP cyclohydrolase: purH.

## Glycolysis (Embden-Meyerhof pathway), glucose => pyruvate (module M00001, complete in this genome)
1) alpha-D-Glucose <=> alpha-D-Glucose 6-phosphate. ATP + alpha-D-Glucose <=> ADP + alpha-D-Glucose 6-phosphate (R01786, EC 2.7.1.2). Catalysed by glucokinase: glcK_1 (VT85_06855), glcK_2 (VT85_12290), glcK_3 (VT85_18300).
2) alpha-D-Glucose 6-phosphate <=> D-Fructose 6-phosphate. Reaction R13199 (pgi), as in step 9 of module M00004.
3) D-Fructose 6-phosphate <=> D-Fructose 1,6-bisphosphate. ATP + D-Fructose 6-phosphate <=> ADP + D-Fructose 1,6-bisphosphate (R00756, EC 2.7.1.11). Catalysed by 6-phosphofructokinase 1: pfp_2 (VT85_05195); ATP-dependent phosphofructokinase / diphosphate-dependent phosphofructokinase: pfp_1 (VT85_01795), pfkA1_1 (VT85_16205), pfkA1_2 (VT85_18460).
4) D-Fructose 1,6-bisphosphate <=> Glycerone phosphate + D-Glyceraldehyde 3-phosphate (R01068, EC 4.1.2.13). Catalysed by fructose-bisphosphate aldolase, class I: fbaB (VT85_00870).
5) Glycerone phosphate <=> D-Glyceraldehyde 3-phosphate. D-Glyceraldehyde 3-phosphate <=> Glycerone phosphate (R01015, EC 5.3.1.1). Catalysed by triosephosphate isomerase (TIM): tpiA (VT85_22975).
6) D-Glyceraldehyde 3-phosphate <=> 3-Phospho-D-glyceroyl phosphate. D-Glyceraldehyde 3-phosphate + Orthophosphate + NAD+ <=> 3-Phospho-D-glyceroyl phosphate + NADH + H+ (R01061, EC 1.2.1.12). Catalysed by glyceraldehyde 3-phosphate dehydrogenase (phosphorylating): gap (VT85_19805).
7) 3-Phospho-D-glyceroyl phosphate <=> 3-Phospho-D-glycerate. ATP + 3-Phospho-D-glycerate <=> ADP + 3-Phospho-D-glyceroyl phosphate (R01512, EC 2.7.2.3). Catalysed by phosphoglycerate kinase: pgk_tpi (VT85_19810).
8) 3-Phospho-D-glycerate <=> 2-Phospho-D-glycerate. 2-Phospho-D-glycerate <=> 3-Phospho-D-glycerate (R01518, EC 5.4.2.11, 5.4.2.12). Catalysed by 2,3-bisphosphoglycerate-dependent phosphoglycerate mutase: gpmA (VT85_25980); 2,3-bisphosphoglycerate-dependent phosphoglycerate mutase: pspA_1 (VT85_15150); 2,3-bisphosphoglycerate-independent phosphoglycerate mutase: VT85_13820.
9) 2-Phospho-D-glycerate <=> Phosphoenolpyruvate. 2-Phospho-D-glycerate <=> Phosphoenolpyruvate + H2O (R00658, EC 4.2.1.11). Catalysed by enolase 1/2/3: eno_1 (VT85_17940), eno_2 (VT85_23460).
10) Phosphoenolpyruvate <=> Pyruvate. ATP + Pyruvate <=> ADP + Phosphoenolpyruvate (R00200, EC 2.7.1.40). Catalysed by pyruvate kinase: pyk (VT85_00650).

## Heme biosynthesis, bacteria, glutamyl-tRNA => coproporphyrin III => heme (module M00926, complete in this genome)
1) L-Glutamyl-tRNA(Glu) <=> (S)-4-Amino-5-oxopentanoate. L-Glutamyl-tRNA(Glu) + NADPH + H+ <=> (S)-4-Amino-5-oxopentanoate + tRNA(Glu) + NADP+ (R04109, EC 1.2.1.70). Catalysed by glutamyl-tRNA reductase: hemA (VT85_00370).
2) (S)-4-Amino-5-oxopentanoate <=> 5-Aminolevulinate. 5-Aminolevulinate <=> (S)-4-Amino-5-oxopentanoate (R02272, EC 5.4.3.8). Catalysed by glutamate-1-semialdehyde 2,1-aminomutase: hemL1 (VT85_16575), hemL (VT85_24280).
3) 5-Aminolevulinate <=> Porphobilinogen. 2 5-Aminolevulinate <=> Porphobilinogen + 2 H2O (R00036, EC 4.2.1.24). Catalysed by porphobilinogen synthase: hemB (VT85_24275).
4) Porphobilinogen <=> Hydroxymethylbilane. 4 Porphobilinogen + H2O <=> Hydroxymethylbilane + 4 Ammonia (R00084, EC 2.5.1.61). Catalysed by hydroxymethylbilane synthase: hemC (VT85_10845).
5) Hydroxymethylbilane <=> Uroporphyrinogen III. Hydroxymethylbilane <=> Uroporphyrinogen III + H2O (R03165, EC 4.2.1.75). Catalysed by uroporphyrinogen-III synthase: VT85_04485; uroporphyrinogen III methyltransferase / synthase: nasF (VT85_13510).
6) Uroporphyrinogen III <=> Coproporphyrinogen III. Uroporphyrinogen III <=> Coproporphyrinogen III + 4 CO2 (R03197, EC 4.1.1.37). Catalysed by uroporphyrinogen decarboxylase: hemE (VT85_19470).
7) Coproporphyrinogen III <=> Coproporphyrin III. Coproporphyrinogen III + 3 Oxygen <=> Coproporphyrin III + 3 Hydrogen peroxide (R04178, EC 1.3.3.15). Catalysed by protoporphyrinogen/coproporphyrinogen III oxidase: hemY_1 (VT85_02290), hemY_2 (VT85_19465).
8) Coproporphyrin III <=> Fe-coproporphyrin III. Fe-coproporphyrin III + 2 H+ <=> Coproporphyrin III + Fe2+ (R11329, EC 4.99.1.9). Catalysed by protoporphyrin/coproporphyrin ferrochelatase: hemH (VT85_03340).
9) Fe-coproporphyrin III <=> Heme. Fe-coproporphyrin III + 2 Hydrogen peroxide <=> Heme + 2 CO2 + 4 H2O (R11522, EC 1.3.98.5). Catalysed by hydrogen peroxide-dependent heme synthase: VT85_16120.

## Lysine biosynthesis, DAP aminotransferase pathway, aspartate => lysine (module M00527, complete in this genome)
1) L-Aspartate <=> 4-Phospho-L-aspartate. ATP + L-Aspartate <=> ADP + 4-Phospho-L-aspartate (R00480, EC 2.7.2.4). Catalysed by aspartate kinase: lysC (VT85_00295).
2) 4-Phospho-L-aspartate <=> L-Aspartate 4-semialdehyde. L-Aspartate 4-semialdehyde + Orthophosphate + NADP+ <=> 4-Phospho-L-aspartate + NADPH + H+ (R02291, EC 1.2.1.11). Catalysed by aspartate-semialdehyde dehydrogenase: asd (VT85_21625).
3) L-Aspartate 4-semialdehyde <=> (2S,4S)-4-Hydroxy-2,3,4,5-tetrahydrodipicolinate. L-Aspartate 4-semialdehyde + Pyruvate <=> (2S,4S)-4-Hydroxy-2,3,4,5-tetrahydrodipicolinate + H2O (R10147, EC 4.3.3.7). Catalysed by 4-hydroxy-tetrahydrodipicolinate synthase: dapA_2 (VT85_20135).
